Lactobacillus_jensenii_269-3_RAST_fbamodel_SEED_model (opencobra/COBRA.papers): Porphyrin and chlorophyll metabolism
Organism: Lactobacillus jensenii
14 reactions and 2 genes.
The model file names no subsystems; reactions are grouped by the subsystem or pathway that their identifiers have in BiGG, VMH, KEGG or MetaCyc, so a group may be only a fragment of its pathway.

1. L-Glutamate:tRNA(Glu) ligase (AMP-forming) (rxn06937_c0), EC 6.1.1.17, 6.1.1.24
   ATP + L-Glutamate + tRNA-Glu => PPi + AMP + H+ + L-Glutamyl-tRNA-Glu  (cytosol_0)
   Genes: Lactobacillus_jensenii_269-3.RAST.CDS.300

2. Fe(II):oxygen oxidoreductase (rxn00056_c0), EC 1.16.3.1
   O2 + 4 H+ + 4 Fe2+ => 2 H2O + 4 fe3  (cytosol_0)
   Genes: Lactobacillus_jensenii_269-3.RAST.CDS.899

3. Nicotinate nucleotide dimethylbenzimidazole phospho D ribosyltransferase (rxn02897_c0), EC 2.4.2.21
   Nicotinate ribonucleotide + Dimethylbenzimidazole => Niacin + H+ + alpha-Ribazole 5'-phosphate  (cytosol_0)
   Genes: unknown gene

4. alpha-ribazole 5-phosphate phosphatase (rxn03150_c0), EC 3.1.3.73
   H2O + alpha-Ribazole 5'-phosphate => alpha-Ribazole + Phosphate  (cytosol_0)
   Genes: unknown gene

5. Adenosylcobalamin 5'-phosphate synthase (rxn03538_c0), EC 2.7.8.26
   Adenosylcobinamide-GDP + alpha-Ribazole => H+ + GMP + Calomide  (cytosol_0)
   Genes: unknown gene

6. 5 aminolevulinate hydro lyase adding 5 aminolevulinate and cyclizing porphobilinogen forming (rxn00029_c0), EC 4.2.1.24
   2 5-Aminolevulinate => Porphobilinogen + H+ + 2 H2O  (cytosol_0)
   Genes: unknown gene

7. porphobilinogen 4 2 carboxyethyl 3 carboxymethylpyrrol 2 ylmethyltransferase hydrolysing (rxn00060_c0), EC 2.5.1.61, 4.3.1.8
   4 Porphobilinogen + H2O => 4 NH3 + Hydroxymethylbilane  (cytosol_0)
   Genes: unknown gene

8. Hydroxymethylbilane hydro-lyase(cyclizing) (rxn02264_c0), EC 4.2.1.75
   Hydroxymethylbilane => H2O + UroporphyrinogenIII  (cytosol_0)
   Genes: unknown gene

9. S-Adenosyl-L-methionine:uroporphyrin-III C-methyltransferase (rxn02287_c0), EC 2.1.1.107
   UroporphyrinogenIII + 2 S-Adenosyl-L-methionine => H+ + Precorrin 2 + 2 S-Adenosyl-homocysteine  (cytosol_0)
   Genes: unknown gene

10. S-Adenosyl-L-methionine:uroporphyrin-III C-methyltransferase (rxn02774_c0), EC 1.3.1.76
   Precorrin 2 + NAD => NADH + Sirohydrochlorin + 2 H+  (cytosol_0)
   Genes: unknown gene

11. S-Adenosyl-L-methionine:uroporphyrin-III C-methyltransferase (rxn02056_c0), EC 4.99.1.4
   Sirohydrochlorin + Fe2+ => Siroheme + 2 H+  (cytosol_0)
   Genes: unknown gene

12. ATP:cobinamide Cobeta-adenosyltransferase (rxn05029_c0), EC 2.5.1.17
   H+ + ATP + Cobinamide => Adenosyl cobinamide + Triphosphate  (cytosol_0)
   Genes: unknown gene

13. Adenosyl cobinamide kinase (rxn03536_c0), EC 2.7.1.156
   ATP + Adenosyl cobinamide => ADP + H+ + Adenosyl cobinamide phosphate  (cytosol_0)
   Genes: unknown gene

14. Adenosyl cobinamide phosphate guanyltransferase (rxn03537_c0), EC 2.7.7.62
   GTP + Adenosyl cobinamide phosphate => PPi + H+ + Adenosylcobinamide-GDP  (cytosol_0)
   Genes: unknown gene

Genes: Lactobacillus_jensenii_269-3.RAST.CDS.300, Lactobacillus_jensenii_269-3.RAST.CDS.899